glycolysis I (from glucose 6-phosphate) in Ectocarpus
Subsystem of fwgem Ectocarpus sp6 SP, a genome-scale metabolic model of Ectocarpus. It holds 10 reactions and 64 genes.

reaction | equation | compartment | EC | gene rule | PMID
2PGADEHYDRAT-RXN: 2-Phospho-D-glycerate hydro-lyase | 2-phospho-D-glycerate <-> phosphoenolpyruvate + H2O | cytosol | - | (Ecto_sp6_S_contig3_9117_1) or (Ecto_sp6_S_contig13_2699_1) or (Ecto_sp6_S_contig157_4334_1 and Ecto_sp6_S_contig237_7324_1) | -
PEPDEPHOS-RXN: ATP:pyruvate O2-phosphotransferase | H+ + phosphoenolpyruvate + ADP -> pyruvate + ATP | cytosol | - | (Ecto_sp6_S_contig33_9892_1) or (Ecto_sp6_S_contig22_6929_1) or (Ecto_sp6_S_contig12_2033_1) or (Ecto_sp6_S_contig13_2702_1) | -
PGLUCISOM-RXN: beta-D-Glucose 6-phosphate ketol-isomerase | α-D-glucose 6-phosphate <-> β-D-fructofuranose 6-phosphate | cytosol | - | (Ecto_sp6_S_contig276_8315_1 and Ecto_sp6_S_contig8_16970_1) or (Ecto_sp6_S_contig171_5008_1 and Ecto_sp6_S_contig145_3831_1 and Ecto_sp6_S_contig291_8710_1) or (Ecto_sp6_S_contig145_3831_1 and Ecto_sp6_S_contig291_8710_1) or (Ecto_sp6_S_contig171_5008_1) or (Ecto_sp6_S_contig291_8709_1) | -
6PFRUCTPHOS-RXN: 6-phosphofructokinase | ATP + β-D-fructofuranose 6-phosphate -> H+ + ADP + β-D-fructofuranose 1,6-bisphosphate | cytosol | - | (Ecto_sp6_S_contig73_16474_1) or (Ecto_sp6_S_contig143_3747_1) or (Ecto_sp6_S_contig100_752_1) or (Ecto_sp6_S_contig100_752_1 and Ecto_sp6_S_contig73_16474_1) or (Ecto_sp6_S_contig17_4889_1) | -
F16ALDOLASE-RXN: 1,6-Diphosphofructose aldolase | β-D-fructofuranose 1,6-bisphosphate <-> D-glyceraldehyde 3-phosphate + glycerone phosphate | cytosol | - | (Ecto_sp6_S_contig39_11072_1) or (Ecto_sp6_S_contig64_15276_1) or (Ecto_sp6_S_contig9_18157_1) or (Ecto_sp6_S_contig27_8200_1) or (Ecto_sp6_S_contig23_7218_1) or (Ecto_sp6_S_contig10_429_1) or (Ecto_sp6_S_contig104_961_1) or (Ecto_sp6_S_contig41_11887_1) or (Ecto_sp6_S_contig115_1728_1) | -
TRIOSEPISOMERIZATION-RXN: D-Glyceraldehyde-3-phosphate ketol-isomerase | D-glyceraldehyde 3-phosphate <-> glycerone phosphate | cytosol | - | (Ecto_sp6_S_contig413_12010_1 and Ecto_sp6_S_contig5_13169_1) or (Ecto_sp6_S_contig43_12181_1) or (Ecto_sp6_S_contig71_16279_1) or (Ecto_sp6_S_contig5_13169_1) or (Ecto_sp6_S_contig413_12010_1) | -
GAPOXNPHOSPHN-RXN: D-Glyceraldehyde-3-phosphate:NAD+ oxidoreductase(phosphorylating) | D-glyceraldehyde 3-phosphate + phosphate + NAD+ <-> H+ + 3-phospho-D-glyceroyl phosphate + NADH | cytosol | - | (Ecto_sp6_S_contig95_18599_1) or (Ecto_sp6_S_contig62_15058_1) or (Ecto_sp6_S_contig12_2167_1) or (Ecto_sp6_S_contig136_3276_1) or (Ecto_sp6_S_contig65_15366_1) or (Ecto_sp6_S_contig71_16279_1) or (Ecto_sp6_S_contig413_12010_1 and Ecto_sp6_S_contig5_13169_1) or (Ecto_sp6_S_contig136_3276_1 and Ecto_sp6_S_contig95_18599_1) | -
PHOSGLYPHOS-RXN: ATP:3-phospho-D-glycerate 1-phosphotransferase | 3-phospho-D-glycerate + ATP <-> 3-phospho-D-glyceroyl phosphate + ADP | cytosol | - | (Ecto_sp6_S_contig85_17681_1) or (Ecto_sp6_S_contig39_11115_1) or (Ecto_sp6_S_contig3_8855_1 and Ecto_sp6_S_contig263_8068_1) or (Ecto_sp6_S_contig9_18250_1) or (Ecto_sp6_S_contig7_16045_1) or (Ecto_sp6_S_contig88_17866_1) or (Ecto_sp6_S_contig21_6532_1) or (Ecto_sp6_S_contig46_12717_1) or (Ecto_sp6_S_contig7_16045_1 and Ecto_sp6_S_contig46_12717_1) or (Ecto_sp6_S_contig20_6304_1 and Ecto_sp6_S_contig20_6305_1) or (Ecto_sp6_S_contig88_17865_1) | -
F16BDEPHOS-RXN: D-fructose 1,6-diphosphatase | β-D-fructofuranose 1,6-bisphosphate + H2O -> β-D-fructofuranose 6-phosphate + phosphate | cytosol | - | (Ecto_sp6_S_contig118_1871_1) or (Ecto_sp6_S_contig45_12550_1) or (Ecto_sp6_S_contig12_2195_1) or (Ecto_sp6_S_contig1_288_1) or (Ecto_sp6_S_contig32_9644_1) or (Ecto_sp6_S_contig121_2301_1) | -
RXN-15513: 2-Phospho-D-glycerate 2,3-phosphomutase | 2-phospho-D-glycerate <-> 3-phospho-D-glycerate | cytosol | - | (Ecto_sp6_S_contig14_3649_1) or (Ecto_sp6_S_contig48_12942_1) or (Ecto_sp6_S_contig115_1694_1) or (Ecto_sp6_S_contig41_11931_1) or (Ecto_sp6_S_contig14_3541_1) or (Ecto_sp6_S_contig123_2366_1) or (Ecto_sp6_S_contig123_2365_1) or (Ecto_sp6_S_contig14_3649_1 and Ecto_sp6_S_contig14_3650_1) or (Ecto_sp6_S_contig14_3650_1) or (Ecto_sp6_S_contig123_2366_1 and Ecto_sp6_S_contig123_2365_1) or (Ecto_sp6_S_contig40_11815_1) or (Ecto_sp6_S_contig14_3648_1) | -

Genes: Ecto_sp6_S_contig3_9117_1, Ecto_sp6_S_contig13_2699_1, Ecto_sp6_S_contig157_4334_1, Ecto_sp6_S_contig237_7324_1, Ecto_sp6_S_contig73_16474_1, Ecto_sp6_S_contig143_3747_1, Ecto_sp6_S_contig100_752_1, Ecto_sp6_S_contig17_4889_1, Ecto_sp6_S_contig39_11072_1, Ecto_sp6_S_contig64_15276_1, Ecto_sp6_S_contig9_18157_1, Ecto_sp6_S_contig27_8200_1, Ecto_sp6_S_contig23_7218_1, Ecto_sp6_S_contig10_429_1, Ecto_sp6_S_contig104_961_1, Ecto_sp6_S_contig41_11887_1, Ecto_sp6_S_contig115_1728_1, Ecto_sp6_S_contig118_1871_1, Ecto_sp6_S_contig45_12550_1, Ecto_sp6_S_contig12_2195_1, Ecto_sp6_S_contig1_288_1, Ecto_sp6_S_contig32_9644_1, Ecto_sp6_S_contig121_2301_1, Ecto_sp6_S_contig95_18599_1, Ecto_sp6_S_contig62_15058_1, Ecto_sp6_S_contig12_2167_1, Ecto_sp6_S_contig136_3276_1, Ecto_sp6_S_contig65_15366_1, Ecto_sp6_S_contig71_16279_1, Ecto_sp6_S_contig413_12010_1, Ecto_sp6_S_contig5_13169_1, Ecto_sp6_S_contig33_9892_1, Ecto_sp6_S_contig22_6929_1, Ecto_sp6_S_contig12_2033_1, Ecto_sp6_S_contig13_2702_1, Ecto_sp6_S_contig276_8315_1, Ecto_sp6_S_contig8_16970_1, Ecto_sp6_S_contig171_5008_1, Ecto_sp6_S_contig145_3831_1, Ecto_sp6_S_contig291_8710_1, Ecto_sp6_S_contig291_8709_1, Ecto_sp6_S_contig85_17681_1, Ecto_sp6_S_contig39_11115_1, Ecto_sp6_S_contig3_8855_1, Ecto_sp6_S_contig263_8068_1, Ecto_sp6_S_contig9_18250_1, Ecto_sp6_S_contig7_16045_1, Ecto_sp6_S_contig88_17866_1, Ecto_sp6_S_contig21_6532_1, Ecto_sp6_S_contig46_12717_1, Ecto_sp6_S_contig20_6304_1, Ecto_sp6_S_contig20_6305_1, Ecto_sp6_S_contig88_17865_1, Ecto_sp6_S_contig14_3649_1, Ecto_sp6_S_contig48_12942_1, Ecto_sp6_S_contig115_1694_1, Ecto_sp6_S_contig41_11931_1, Ecto_sp6_S_contig14_3541_1, Ecto_sp6_S_contig123_2366_1, Ecto_sp6_S_contig123_2365_1, Ecto_sp6_S_contig14_3650_1, Ecto_sp6_S_contig40_11815_1, Ecto_sp6_S_contig14_3648_1, Ecto_sp6_S_contig43_12181_1